Pathway: Phenylalanine, tyrosine and tryptophan biosynthesis - Bacillus sp. V3
KEGG pathway bacv00400
Organism: Bacillus sp. V3 (Prokaryotes > Bacteria > Bacilli > Bacillus)
Genes are placed on KEGG's reference pathway by orthology. The organism may not use every step.
Only part of this genome's gene assignments is listed here.
Class: Metabolism > Amino acid metabolism

## Shikimate pathway, phosphoenolpyruvate + erythrose-4P => chorismate (module M00022, complete in this genome)
1. Phosphoenolpyruvate + D-Erythrose 4-phosphate => 2-Dehydro-3-deoxy-D-arabino-heptonate 7-phosphate. Reaction R01826.
2. 2-Dehydro-3-deoxy-D-arabino-heptonate 7-phosphate => 3-Dehydroquinate. Reaction R03083.
3. 3-Dehydroquinate <=> 3-Dehydroshikimate. 3-Dehydroquinate <=> 3-Dehydroshikimate + H2O (R03084, EC 4.2.1.10). Catalysed by 3-dehydroquinate dehydratase II: aroQ (I7V34_09615).
4. 3-Dehydroshikimate <=> Shikimate. Shikimate + NADP+ <=> 3-Dehydroshikimate + NADPH + H+ (R02413, EC 1.1.1.25). Catalysed by shikimate dehydrogenase: aroE (I7V34_10235).
5. Shikimate => Shikimate 3-phosphate. Reaction R02412.
6. Shikimate 3-phosphate <=> 5-O-(1-Carboxyvinyl)-3-phosphoshikimate. Phosphoenolpyruvate + Shikimate 3-phosphate <=> Orthophosphate + 5-O-(1-Carboxyvinyl)-3-phosphoshikimate (R03460, EC 2.5.1.19). Catalysed by 3-phosphoshikimate 1-carboxyvinyltransferase: aroA (I7V34_06905), aroA (I7V34_08815).
7. 5-O-(1-Carboxyvinyl)-3-phosphoshikimate => Chorismate. 5-O-(1-Carboxyvinyl)-3-phosphoshikimate <=> Chorismate + Orthophosphate (R01714, EC 4.2.3.5). Catalysed by chorismate synthase: aroC (I7V34_08840).

## Tryptophan biosynthesis, chorismate => tryptophan (module M00023, complete in this genome)
1. Chorismate => Anthranilate. Chorismate + Ammonia <=> Anthranilate + Pyruvate + H2O (R00985, EC 4.1.3.27). Catalysed by anthranilate synthase component I: trpE (I7V34_07930). Alternatively: Chorismate + L-Glutamine <=> Anthranilate + Pyruvate + L-Glutamate (R00986, EC 4.1.3.27). Catalysed by anthranilate synthase component I: trpE.
2. Anthranilate <=> N-(5-Phospho-D-ribosyl)anthranilate. Reaction R01073.
3. N-(5-Phospho-D-ribosyl)anthranilate <=> 1-(2-Carboxyphenylamino)-1-deoxy-D-ribulose 5-phosphate. Reaction R03509.
4. 1-(2-Carboxyphenylamino)-1-deoxy-D-ribulose 5-phosphate <=> Indoleglycerol phosphate. Reaction R03508.
5. Indoleglycerol phosphate <=> L-Tryptophan. L-Serine + Indoleglycerol phosphate <=> L-Tryptophan + D-Glyceraldehyde 3-phosphate + H2O (R02722, EC 4.2.1.20). Catalysed by tryptophan synthase alpha chain: trpA (I7V34_07900).

## Phenylalanine biosynthesis, chorismate => phenylpyruvate => phenylalanine (module M00024, partly present)
1. Chorismate <=> Prephenate (R01715, EC 5.4.99.5). Catalysed by chorismate mutase: aroH (I7V34_08830); chorismate mutase: I7V34_10665.
2. Prephenate => Phenylpyruvate. Prephenate <=> Phenylpyruvate + H2O + CO2 (R01373, EC 4.2.1.51). Catalysed by prephenate dehydratase: pheA (I7V34_10660).
3. Phenylpyruvate <=> L-Phenylalanine. Reaction R00694.

## Further reactions
  L-Arogenate => L-Phenylalanine. L-Arogenate <=> L-Phenylalanine + H2O + CO2 (R00691, EC 4.2.1.51). Catalysed by prephenate dehydratase: pheA.
  Indoleglycerol phosphate <=> Indole. Indoleglycerol phosphate <=> Indole + D-Glyceraldehyde 3-phosphate (R02340, EC 4.2.1.20). Catalysed by tryptophan synthase alpha chain: trpA.
  Indole => L-Tryptophan. L-Serine + Indole <=> L-Tryptophan + H2O (R00674, EC 4.2.1.20). Catalysed by tryptophan synthase alpha chain: trpA.

## Modules complete in this genome
  Shikimate pathway, phosphoenolpyruvate + erythrose-4P => chorismate (M00022)
  Tryptophan biosynthesis, chorismate => tryptophan (M00023)
